One subsystem of Path2Models BMID000000141758, a genome-scale metabolic model of Bradyrhizobium sp. (strain BTAi1 / ATCC BAA-1182): 27 reactions and 65 genes.
The model assigns no subsystems; reactions are grouped by the KEGG pathway of their KEGG reaction, so a group may be only a fragment of its pathway. Arrows are two-way because the pipeline did not curate directions.

reaction | equation | compartment | EC | gene rule | PMID
10-Formyltetrahydrofolate:L-methionyl-tRNA N-formyltransferase | (6S)-5,6,7,8-tetrahydrofolate + N-formylmethionyl-tRNA(fMet) <=> 10-formyltetrahydrofolate(2-) + Met-tRNA(Met) | intracellular | 2.1.2.9 | BBta_4344 or BBta_7336 | -
L-Methionine:tRNAMet ligase (AMP-forming) | H(+) + diphosphate(3-) + AMP + Met-tRNA(Met) <=> ATP + L-methionine zwitterion + tRNA(Met) | intracellular | 6.1.1.10 | BBta_4100 or MetaCyc_GJBR_3919_MONOMER | -
L-Cysteine:tRNA(Cys) ligase (AMP-forming) | H(+) + ATP + L-cysteine zwitterion + tRNA(Cys) <=> diphosphate(3-) + AMP + L-cysteinyl-tRNA(Cys) | intracellular | 6.1.1.16 | BBta_3498 or MetaCyc_GJBR_3331_MONOMER | -
L-glutamate:tRNA(Glu) ligase (AMP-forming) | ATP + L-glutamate + tRNA(Glu) <=> diphosphate(3-) + AMP + L-glutamyl-tRNA(Glu) | intracellular | 6.1.1.17, 6.1.1.24 | BBta_4501 or MetaCyc_GJBR_1092_MONOMER or MetaCyc_GJBR_4295_MONOMER | -
Glu-tRNA(Gln):L-glutamine amido-ligase(ADP-forming) | H2O + ATP + L-glutamine zwitterion + L-glutamyl-tRNA(Glu) <=> 2 H(+) + ADP + L-glutamate + Gln-tRNA(Gln) + phosphate | intracellular | 6.3.5.7 | BBta_0721 or BBta_2561 or BBta_2562 or BBta_2934 or BBta_4709 or BBta_4711 or BBta_4713 or BBta_5261 or BBta_7145 or BBta_7198 or MetaCyc_GJBR_2446_MONOMER or MetaCyc_GJBR_4505_MONOMER or MetaCyc_GJBR_4507_MONOMER or MetaCyc_GJBR_4509_MONOMER or MetaCyc_GJBR_6858_MONOMER or MetaCyc_GJBR_6911_MONOMER | -
L-Glutamine:tRNA(Gln) ligase (AMP-forming) | H(+) + diphosphate(3-) + AMP + Gln-tRNA(Gln) <=> ATP + L-glutamine zwitterion + tRNA(Gln) | intracellular | 6.1.1.18 | BBta_4500 or MetaCyc_GJBR_4294_MONOMER | -
Asp-tRNA(Asn):L-glutamine amido-ligase (ADP-forming) | H2O + ATP + L-glutamine zwitterion + L-aspartyl-tRNA(Asn) <=> 2 H(+) + ADP + L-glutamate + Asn-tRNA(Asn) + phosphate | intracellular | 6.3.5.6 | BBta_0721 or BBta_2561 or BBta_2562 or BBta_2934 or BBta_4709 or BBta_4711 or BBta_4713 or BBta_5261 or BBta_7145 or BBta_7198 or MetaCyc_GJBR_2446_MONOMER or MetaCyc_GJBR_6911_MONOMER | -
L-Asparagine:tRNA(Asn) ligase (AMP-forming) | H(+) + diphosphate(3-) + AMP + Asn-tRNA(Asn) <=> L-asparagine zwitterion + ATP + tRNA(Asn) | intracellular | 6.1.1.22 | - | -
L-Aspartate:tRNAAsp ligase (AMP-forming) | ATP + L-aspartate(1-) + tRNA(Asn) <=> diphosphate(3-) + AMP + L-aspartyl-tRNA(Asn) | intracellular | 6.1.1.-, 6.1.1.23 | - | -
L-Aspartate:tRNA(Asp) ligase (AMP-forming) | ATP + L-aspartate(1-) + tRNA(Asp) <=> diphosphate(3-) + AMP + L-aspartyl-tRNA(Asn) | intracellular | 6.1.1.12, 6.1.1.23 | BBta_3864 or MetaCyc_GJBR_3688_MONOMER | -
L-Isoleucine:tRNA(Ile) ligase (AMP-forming) | H(+) + diphosphate(3-) + AMP + L-isoleucyl-tRNA(Ile) <=> L-isoleucine zwitterion + ATP + tRNA(Ile) | intracellular | 6.1.1.5 | BBta_1716 or MetaCyc_GJBR_1644_MONOMER | -
L-Histidine:tRNA(His) ligase (AMP-forming) | H(+) + diphosphate(3-) + AMP + L-histidyl-tRNA(His) <=> L-histidine zwitterion + ATP + tRNA(His) | intracellular | 6.1.1.21 | BBta_1740 or MetaCyc_GJBR_1668_MONOMER | -
L-Phenylalanine:tRNA(Ala) ligase (AMP-forming) | H(+) + diphosphate(3-) + AMP + L-phenylalanyl-tRNA(Phe) <=> ATP + tRNA(Phe) + L-phenylalanine | intracellular | 6.1.1.20 | BBta_0212 or BBta_0214 or MetaCyc_GJBR_205_MONOMER or MetaCyc_GJBR_207_MONOMER | -
L-Arginine:tRNA(Arg) ligase (AMP-forming) | 2 H(+) + diphosphate(3-) + AMP + Arg-tRNA(Arg) <=> ATP + L-argininium(1+) + tRNA(Arg) | intracellular | 6.1.1.19 | BBta_4423 or MetaCyc_GJBR_4221_MONOMER | -
glycine:tRNA(Gly) ligase (AMP-forming) | H(+) + diphosphate(3-) + AMP + glycyl-tRNA(Gly) <=> glycine + ATP + tRNA(Gly) | intracellular | 6.1.1.14 | BBta_2355 or BBta_2357 or MetaCyc_GJBR_2252_MONOMER or MetaCyc_GJBR_2254_MONOMER | -
L-Serine:tRNA(Ser) ligase (AMP-forming) | H(+) + diphosphate(3-) + AMP + L-seryl-tRNA(Ser) <=> ATP + L-serine + tRNA(Ser) | intracellular | 6.1.1.11 | BBta_4414 or MetaCyc_GJBR_4213_MONOMER | -
L-serine:tRNASec ligase (AMP-forming) | H(+) + ATP + L-serine + tRNA(Sec) <=> diphosphate(3-) + AMP + L-seryl-tRNA(Sec) | intracellular | 6.1.1.11 | BBta_4414 or MetaCyc_GJBR_4213_MONOMER | -
L-Valine:tRNAVal ligase (AMP-forming) | H(+) + diphosphate(3-) + AMP + L-valyl-tRNA(Val) <=> L-valine zwitterion + ATP + tRNA(Val) | intracellular | 6.1.1.9 | BBta_3947 or MetaCyc_GJBR_3769_MONOMER | -
L-Alanine:tRNA(Ala) ligase (AMP-forming) | H(+) + diphosphate(3-) + AMP + Ala-tRNA(Ala) <=> ATP + L-alanine zwitterion + tRNA(Ala) | intracellular | 6.1.1.7 | BBta_5448 or BBta_5692 or MetaCyc_GJBR_5206_MONOMER or MetaCyc_GJBR_5443_MONOMER | -
L-Lysine:tRNALys ligase (AMP-forming) | H(+) + ATP + L-lysinium(1+) + MNXM95609 <=> diphosphate(3-) + AMP + L-lysyl-tRNA(Lys) | intracellular | 6.1.1.6 | BBta_0790 or BBta_4013 or MetaCyc_GJBR_756_MONOMER or MetaCyc_GJBR_3832_MONOMER | -
L-Leucine:tRNA(Leu) ligase (AMP-forming) | H(+) + diphosphate(3-) + AMP + Leu-tRNA(Leu) <=> L-leucine zwitterion + ATP + tRNA(Leu) | intracellular | 6.1.1.4 | BBta_0171 or MetaCyc_GJBR_164_MONOMER | -
L-Threonine:tRNA(Thr) ligase (AMP-forming) | H(+) + diphosphate(3-) + AMP + L-threonyl-tRNA(Thr) <=> L-threonine zwitterion + ATP + tRNA(Thr) | intracellular | 6.1.1.3 | BBta_5204 or MetaCyc_GJBR_4984_MONOMER | -
L-Tryptophan -tRNA(Trp) ligase (AMP-forming) | H(+) + diphosphate(3-) + AMP + L-tryptophyl-tRNA(Trp) <=> ATP + tRNA(Trp) + L-tryptophan zwitterion | intracellular | 6.1.1.2 | BBta_0038 or MetaCyc_GJBR_36_MONOMER | -
L-Tyrosine:tRNA(Tyr) ligase (AMP-forming) | H(+) + diphosphate(3-) + AMP + L-tyrosyl-tRNA(Tyr) <=> ATP + L-tyrosine zwitterion + tRNA(Tyr) | intracellular | 6.1.1.1 | BBta_3960 or MetaCyc_GJBR_3782_MONOMER | -
L-proline:tRNA(Pro) ligase (AMP-forming) | H(+) + diphosphate(3-) + AMP + L-prolyl-tRNA(Pro) <=> L-proline + ATP + tRNA(Pro) | intracellular | 6.1.1.15 | BBta_4531 or MetaCyc_GJBR_4324_MONOMER | -
L-Glutamate:tRNA(Gln) ligase (AMP-forming) | H(+) + ATP + tRNA(Gln) + L-glutamate <=> diphosphate(3-) + AMP + L-glutamyl-tRNA(Glu) | intracellular | 6.1.1.24 | MetaCyc_GJBR_4295_MONOMER | -
selenophosphate:L-seryl-tRNASec selenium transferase | H(+) + phosphate + L-selenocysteinyl-tRNA(Sec) <=> selenophosphate + L-seryl-tRNA(Sec) | intracellular | 2.9.1.1 | - | -

Subsystem: Aminoacyl-tRNA biosynthesis